Biosynthesis of various alkaloids - Rhizobium etli bv. mimosae IE4771
KEGG pathway rei00996
Organism: Rhizobium etli bv. mimosae IE4771 (Prokaryotes > Bacteria > Alphaproteobacteria > Rhizobium)
Projected from a reference pathway through KEGG orthologs, so not all of it need apply to this organism.
Class: Metabolism > Biosynthesis of other secondary metabolites

## Reactions
  Feruloyl-CoA => 4-Hydroxy-3-methoxyphenyl-beta-hydroxypropanoyl-CoA. Feruloyl-CoA + H2O <=> 4-Hydroxy-3-methoxyphenyl-beta-hydroxypropanoyl-CoA (R05772, EC 4.1.2.61). Catalysed by feruloyl-CoA hydratase/lyase: IE4771_PD00572.
  4-Hydroxy-3-methoxyphenyl-beta-hydroxypropanoyl-CoA <=> 4-Hydroxy-3-methoxy-benzaldehyde + Acetyl-CoA (R05773, EC 4.1.2.61). Catalysed by feruloyl-CoA hydratase/lyase: IE4771_PD00572.
